Bile acid metabolism in Escherichia coli 2726800
Subsystem of AGORA2 Escherichia coli 2726800, a genome-scale metabolic model of Escherichia coli 2726800, version 2.01. It holds 6 reactions and 2 genes.

reaction | equation | compartment | EC | gene rule | PMID
7-alpha-hydroxysteroid dehydrogenase | Cholate + NAD+ <=> 3alpha,12alpha-Dihydroxy-7-oxo-5beta-cholanate + H+ + NADH | cytosol | - | - | -
7-alpha hydroxysteroid dehydrogenase, NAD+ dependent, cholate specific, periplasmatic | Cholate [periplasm] + NAD+ [cytosol] <=> 3alpha,12alpha-Dihydroxy-7-oxo-5beta-cholanate [periplasm] + H+ [cytosol] + NADH [cytosol] | several | - | - | -
7-alpha hydroxysteroid dehydrogenase, NAD+ dependent, chenodeoxycholate specific, periplasmatic | chenodeoxycholate [periplasm] + NAD+ [cytosol] <=> 7-Dehydrochenodeoxycholate [periplasm] + H+ [cytosol] + NADH [cytosol] | several | - | - | -
Glycodeoxycholate hydrolysis by bile salt hydrolase (EC 3.5.1.24), periplasmatic | Glycodeoxycholic Acid + H2O => deoxycholic acid + Glycine + H+ | periplasm | - | - | -
rxn03289 | 3alpha,7alpha,12alpha,24-Tetrahydroxy-5beta-cholestanoyl-CoA + NAD+ <=> 3alpha,7alpha,12alpha-trihydroxy-24-oxo-5beta-cholestan-26-oyl-CoA(4-) + H+ + NADH | cytosol | - | EC2726800_RS14980 or EC2726800_RS23510 | -
Taurodeoxycholate hydrolysis by bile salt hydrolase (EC 3.5.1.24), periplasmatic | H2O + Taurodeoxycholic acid => deoxycholic acid + Taurine | periplasm | - | - | -